One subsystem of . (ModelSEED/MicrobiomeNotebooks), a genome-scale metabolic model of an organism or community that the file does not name: 14 reactions and 15 genes.
The model file names no subsystems; reactions are grouped by the subsystem or pathway that their identifiers have in BiGG, VMH, KEGG or MetaCyc, so a group may be only a fragment of its pathway.

1. 5-Amino-2-oxopentanoate:2-oxoglutarate aminotransferase, EC 2.6.1.9
   2-Oxoglutarate + L-histidinol-phosphate <-> L-Glutamate + imidazole acetol-phosphate  (cytosol)
   Genes: LIDFCI_04510 and LIDFCI_17250

2. 5-Formiminotetrahydrofolate:L-glutamate N-formiminotransferase, EC 2.1.2.5
   L-Glutamate + 5-Formiminotetrahydrofolate <-> Tetrahydrofolate + N-Formimino-L-glutamate  (cytosol)
   Genes: LIDFCI_20795 or LIDFCI_20795

3. 1-(5-phospho-D-ribosyl)-ATP:diphosphate phospho-alpha-D-ribosyl-transferase, EC 2.4.2.17
   ATP + PRPP -> PPi + H+ + Phosphoribosyl-ATP  (cytosol)
   Genes: LIDFCI_04500 or LIDFCI_04500

4. Phosphoribosyl-ATP pyrophosphohydrolase, EC 3.6.1.31
   H2O + Phosphoribosyl-ATP -> PPi + 2 H+ + Phosphoribosyl-AMP  (cytosol)
   Genes: LIDFCI_10460

5. 1-(5-phospho-D-ribosyl)-AMP 1,6-hydrolase, EC 3.5.4.19
   H2O + Phosphoribosyl-AMP <-> phosphoribosylformiminoaicar-phosphate  (cytosol)
   Genes: LIDFCI_10460

6. N-(5'-Phospho-D-ribosylformimino)-5-amino-1- (5''-phospho-D-ribosyl)-4-imidazolecarboxamide ketol-isomerase, EC 5.3.1.16
   H+ + phosphoribosylformiminoaicar-phosphate <-> phosphoribulosylformimino-AICAR-phosphate  (cytosol)
   Genes: LIDFCI_10470

7. Imidazole-glycerol-3-phosphate synthase, EC 2.4.2.-, 4.1.3.-, 4.3.2.10
   L-Glutamine + phosphoribulosylformimino-AICAR-phosphate -> L-Glutamate + 2 H+ + D-erythro-imidazol-glycerol-phosphate + AICAR  (cytosol)
   Genes: LIDFCI_10465 and LIDFCI_10475 and LIDFCI_10465

8. D-erythro-1-(Imidazol-4-yl)glycerol 3-phosphate hydro-lyase, EC 4.2.1.19
   D-erythro-imidazol-glycerol-phosphate -> H2O + imidazole acetol-phosphate  (cytosol)
   Genes: LIDFCI_04515

9. L-Histidinol-phosphate phosphohydrolase, EC 3.1.3.15
   H2O + L-histidinol-phosphate -> Phosphate + L-Histidinol  (cytosol)
   Genes: LIDFCI_01175 or LIDFCI_04515 or LIDFCI_11095

10. L-Histidinol:NAD+ oxidoreductase, EC 1.1.1.23
   NAD + L-Histidinol <-> NADH + H+ + L-Histidinal  (cytosol)
   Genes: LIDFCI_04505

11. L-Histidinal:NAD+ oxidoreductase, EC 1.1.1.23
   H2O + NAD + L-Histidinal -> NADH + 2 H+ + L-Histidine  (cytosol)
   Genes: LIDFCI_04505

12. L-histidine ammonia-lyase (urocanate-forming), EC 4.3.1.3
   L-Histidine -> NH3 + Urocanate  (cytosol)
   Genes: LIDFCI_20810

13. 4,5-Dihydro-4-oxo-5-imidazolepropanoate hydro-lyase, EC 4.2.1.49
   H+ + 4-Imidazolone-5-propanoate <-> H2O + Urocanate  (cytosol)
   Genes: LIDFCI_20790

14. 4-imidazolone-5-propanoate amidohydrolase, EC 3.5.2.7
   H2O + H+ + 4-Imidazolone-5-propanoate -> N-Formimino-L-glutamate  (cytosol)
   Genes: LIDFCI_20800

Genes: LIDFCI_04510, LIDFCI_17250, LIDFCI_20810, LIDFCI_04500, LIDFCI_01175, LIDFCI_04515, LIDFCI_11095, LIDFCI_04505, LIDFCI_10460, LIDFCI_10470, LIDFCI_20800, LIDFCI_10465, LIDFCI_10475, LIDFCI_20790, LIDFCI_20795

Subsystem: Histidine metabolism